Phenazine biosynthesis - Halomonas sp. H5
KEGG pathway hphz00405
Organism: Halomonas sp. H5 (Prokaryotes > Bacteria > other Gammaproteobacteria > Halomonas)
Projected from a reference pathway through KEGG orthologs, so not all of it need apply to this organism.
Only part of this genome's gene assignments is listed here.
Class: Metabolism > Biosynthesis of other secondary metabolites

Reactions:
  Chorismate => Anthranilate. Chorismate + L-Glutamine <=> Anthranilate + Pyruvate + L-Glutamate (R00986, EC 4.1.3.27). Catalysed by anthranilate synthase component I: trpE (ACQ1W9_07345); anthranilate synthase component II: ACQ1W9_07355.
